One subsystem of AGORA2 Clostridioides difficile ATCC 43255, a genome-scale metabolic model of Clostridioides difficile ATCC 43255, version 2.01: 28 reactions and 58 genes.

reaction | equation | compartment | EC | gene rule | PMID
1-Pyrroline-4-hydroxy-2-carboxylate aminohydrolase (decyclizing) | 1-Pyrroline-4-hydroxy-2-carboxylate + H2O + H+ ⇌ 2,5-Dioxopentanoate + Ammonium | cytosol | 3.5.4.22 | UAB_RS0209715 | -
5-deoxyadenosine nuclosidase | 5-Deoxyadenosine + H2O → 5-deoxyribose + Adenine | cytosol | - | - | -
N-acetylornithine carbamoyltransferase | N(2)-acetyl-L-ornithine + Carbamoyl phosphate → N-Acetyl-L-citrulline + phosphate | cytosol | 2.1.3.9 | WP_003430702.1 or KNZ77_RS17415 [WP_003421354.1] or WP_003430704.1 or WP_009903779.1 | -
acetylornithine transaminase | N(2)-acetyl-L-ornithine + 2-Oxoglutarate ⇌ 2-acetamido-5-oxopentanoate + L-glutamate | cytosol | 2.6.1.11 | 499175.4.1657_7.peg | -
ornithine transacetylase | N(2)-acetyl-L-ornithine + L-glutamate ⇌ N-acetyl-L-glutamate(2-) + Ornithine | cytosol | 2.3.1.35 | 499175.4.2807_17.peg or 499175.4.3685_17.peg | -
acetylglutamate kinase | N-acetyl-L-glutamate(2-) + ATP → N-acetyl-L-gamma-glutamyl phosphate(3-) + ADP | cytosol | 2.7.2.8 | 499175.4.1656_19_1.peg | -
L-Arginine:glycine amidinotransferase | 4-Aminobutanoate + L-arginine ⇌ 4-Guanidinobutanoate + Ornithine | cytosol | - | fsa [WP_003423115.1] or UAB_RS0212875 or UAB_RS0216590 or UAB_RS0211710 | -
ornithine cyclodeaminase | Ornithine → Ammonium + L-proline | cytosol | 4.3.1.12 | 499175.4.174.peg or 499175.4.3621.peg | -
L-ProlineNADP+ 5-oxidoreductase | NADP+ + L-proline ⇌ 1-Pyrroline-5-carboxylate + 2 H+ + NADPH | cytosol | 1.5.1.2 | proC [WP_003434098.1] or WP_009898446.1 or UAB_RS0217915 or UAB_RS0208415 | -
Pyrroline-5-Carboxylate Reductase | 1-Pyrroline-5-carboxylate + 2 H+ + NADPH → NADP+ + L-proline | cytosol | 1.5.1.2 | - | -
L-ProlineNAD+ 5-Oxidoreductase | NAD+ + L-proline → 1-Pyrroline-5-carboxylate + 2 H+ + NADH | cytosol | 1.5.1.2, 1.5.99.8 | WP_009898446.1 or proC [WP_003434098.1] or UAB_RS0217915 or UAB_RS0208415 | -
Proline Dehydrogenase | FAD + L-proline → 1-Pyrroline-5-carboxylate + FADH2 + H+ | cytosol | 1.5.-.-, 1.5.99.8 | - | -
proline racemase | L-proline ⇌ D-proline | cytosol | 5.1.1.4 | UAB_RS0217570 or KNZ77_RS16095 [WP_003422090.1] | -
5-Aminopentanoate:lipoate oxidoreductase (cyclizing) | 5-Aminopentanoate + Lipoate ⇌ dihydrolipoate + H+ + D-proline | cytosol | 1.4.1.12, 1.21.4.1 | (UAB_RS0217595 or UAB_RS0217590) or (UAB_RS0217580 or UAB_RS0217605 or UAB_RS0217585) or (UAB_RS0217585 or UAB_RS0217580 or UAB_RS0217605) | -
D-proline reductase | H+ + NADH + D-proline → 5-Aminopentanoate + NAD+ | cytosol | 1.21.4.1 | - | -
Adenosylmethionine Decarboxylase | S-Adenosyl-L-methionine + H+ → S-Adenosylmethioninamine + CO2 | cytosol | 4.1.1.50 | UAB_RS0205565 | -
allophanate hydrolase | Allophanate + H2O + 3 H+ → 2 CO2 + 2 Ammonium | cytosol | 3.5.1.54 | (WP_009896290.1 or pxpB [WP_009889166.1]) or (UAB_RS0207850 and UAB_RS0207845) | -
arginine decarboxylase | L-arginine + H+ → agmatinium(2+) + CO2 | cytosol | 4.1.1.19 | UAB_RS0205560 or WP_009898754.1 or WP_009895922.1 | -
agmatinase | agmatinium(2+) + H2O → Putrescine + Urea | cytosol | 3.5.3.11 | UAB_RS0205575 or speB [WP_009888724.1] | -
Spermidine:putrescine 4-aminobutyltransferase | Putrescine + Spermidine ⇌ trimethylenediaminium + Homospermidine | cytosol | - | KNZ77_RS09020 [WP_003439438.1] | -
Creatinine iminohydrolase | creatinine + H2O + H+ ⇌ N-Methylhydantoin + Ammonium | cytosol | - | UAB_RS0209705 | -
L-Erythro-4-Hydroxyglutamate:2-Oxoglutarate Aminotransferase | 2-Oxoglutarate + erythro-4-hydroxy-L-glutamate(1-) → 4-hydroxy-2-oxoglutarate(2-) + L-glutamate | cytosol | 2.6.1.1 | KNZ77_RS13990 [WP_003436139.1] or UAB_RS0207960 or KNZ77_RS06500 [WP_003438357.1] or UAB_RS0213685 or UAB_RS0218165 or UAB_RS0201370 or UAB_RS0212630 or UAB_RS0207590 or UAB_RS0218510 or UAB_RS0213150 or UAB_RS0215480 or KNZ77_RS11690 [WP_004454678.1] or WP_009901578.1 or UAB_RS0212480 or UAB_RS0206110 | -
gamma-glutamyl-gamma aminobutyric acid dehydrogenase | gamma-glutamyl-gamma-butyraldehyde + H2O + NADP+ ⇌ gamma-glutamyl-gamma aminobutyric acid + 2 H+ + NADPH | cytosol | 1.2.1.- | KNZ77_RS16025 [WP_003422061.1] or UAB_RS0217495 | -
Gamma-glutamyl-gamma aminobutyric acid dehydrogenase, NAD | gamma-glutamyl-gamma-butyraldehyde + H2O + NAD+ ⇌ gamma-glutamyl-gamma aminobutyric acid + 2 H+ + NADH | cytosol | 1.2.1.- | KNZ77_RS16025 [WP_003422061.1] or UAB_RS0217495 | -
Glutathionylspermidine amidase | Glutathionylspermidine + H2O → Reduced glutathione + Spermidine | cytosol | 3.5.1.78 | UAB_RS0217230 | -
Hydroxyproline dehydratase | trans-4-hydroxy-L-proline → 1-Pyrroline-5-carboxylate + H2O + H+ | cytosol | - | - | -
methylthioadenosine nucleosidase | 5-Methylthioadenosine + H2O → 5-Methylthio-D-ribose + Adenine | cytosol | 3.2.2.16 | (UAB_RS0214160 or UAB_RS0214355) and (UAB_RS0214355 or UAB_RS0214160) | -
Proline dehydrogenase (trans-4-Hydroxy-L-proline) | trans-4-hydroxy-L-proline + FAD ⇌ L-1-Pyrroline-3-hydroxy-5-carboxylate + FADH2 + H+ | cytosol | 1.5.99.8 | - | -

Genes: UAB_RS0209715, UAB_RS0217595, UAB_RS0217590, UAB_RS0217580, UAB_RS0217605, UAB_RS0217585, 499175.4.1656_19_1.peg, WP_003430702.1, KNZ77_RS17415, WP_003430704.1, WP_009903779.1, 499175.4.1657_7.peg, UAB_RS0205565, UAB_RS0205575, speB, WP_009896290.1, pxpB, UAB_RS0207850, UAB_RS0207845, fsa, UAB_RS0212875, UAB_RS0216590, UAB_RS0211710, UAB_RS0205560, WP_009898754.1, WP_009895922.1, UAB_RS0209705, KNZ77_RS13990, UAB_RS0207960, KNZ77_RS06500, UAB_RS0213685, UAB_RS0218165, UAB_RS0201370, UAB_RS0212630, UAB_RS0207590, UAB_RS0218510, UAB_RS0213150, UAB_RS0215480, KNZ77_RS11690, WP_009901578.1, UAB_RS0212480, UAB_RS0206110, KNZ77_RS16025, UAB_RS0217495, UAB_RS0217230, UAB_RS0214160, UAB_RS0214355, 499175.4.174.peg, 499175.4.3621.peg, 499175.4.2807_17.peg, 499175.4.3685_17.peg, proC, WP_009898446.1, UAB_RS0217915, UAB_RS0208415, UAB_RS0217570, KNZ77_RS16095, KNZ77_RS09020

Subsystem: Arginine and proline metabolism